32040.0 (lanl/friendlyNets): Propanoate metabolism
Organism: Paracidovorax konjaci
5 reactions and 8 genes.
The model file names no subsystems; reactions are grouped by the subsystem or pathway that their identifiers have in BiGG, VMH, KEGG or MetaCyc, so a group may be only a fragment of its pathway.

- Propionyladenylate + CoA => AMP + H+ + Propionyl-CoA in the cytosol. Propionyladenylate:CoA propionyltransferase (EC 6.2.1.1, 6.2.1.17), encoded by SFD99760.1 or SFD64043.1.
- H2O + Oxaloacetate + Propionyl-CoA => 2-Methylcitrate + CoA + H+ in the cytosol. propanoyl-CoA:oxaloacetate C-propanoyltransferase (thioester-hydrolysing, 1-carboxyethyl-forming) (EC 2.3.3.5, 4.1.3.31), encoded by SFD93139.1.
- Propionate + ATP + CoA => ADP + Phosphate + Propionyl-CoA in the cytosol. Propanoate:CoA ligase (ADP-forming) (EC 6.2.1.13), encoded by SFD92339.1.
- Methylisocitrate <=> cis-2-Methylaconitate + H2O in the cytosol. (2S,3R)-3-Hydroxybutane-1,2,3-tricarboxylate hydro-lyase (EC 4.2.1.99), encoded by SFD58027.1.
- Propanal + NADH + H+ <=> Optal + NAD in the cytosol. Propane-1,3-diol:NAD+ 1-oxidoreductase (EC 1.1.1.1, 1.1.1.202), encoded by SFD96427.1 or SFE02698.1 or SFD63486.1.

Genes: SFD93139.1, SFD99760.1, SFD64043.1, SFD92339.1, SFD58027.1, SFD96427.1, SFE02698.1, SFD63486.1